AUG25_reduced_model_CF_WT_P6_Bio141 (LewisLabUCSD/iCHO3K): TYROSINE METABOLISM
Organism: an organism or community that the file does not name
18 reactions and 32 genes.

1. 3,4-Dihydroxyphenylethyleneglycol:NAD+ oxidoreductase, EC 1.1.1.1
   H+ + NADH + 3,4-dihydroxymandelaldehyde ⇌ NAD+ + 3,4-dihydroxyphenylethyleneglycol  (cytosol)
   Genes: LOC100760081 or LOC100767633 or Adh5 or LOC100759594 or LOC100767061 or Adh7

2. 3,4-Dihydroxymandelaldehyde:NADP+ oxidoreductase, EC 1.2.1.5
   h2o + NADP+ + 3,4-dihydroxymandelaldehyde ⇌ 2 H+ + NADPH + 3,4-dihydroxymandelate  (cytosol)
   Genes: Aldh3b2 or LOC100755596 or LOC100756470 or LOC100757371

3. 3-Hydroxy-L-tyrosine carboxy-lyase, EC 4.1.1.28
   H+ + 3,4-dihydroxy-l-phenylalanine; L-Dopa → co2 + dopaminium(1+)  (cytosol)
   Genes: Ddc

4. dopamine beta-monooxygenase, EC 1.14.17.1
   H+ + o2 + dopaminium(1+) + l-ascorbate → h2o + norepinephrine + dehydroascorbate  (cytosol)
   Genes: Moxd1 or Dbh

5. S-Adenosyl-L-methionine:catechol O-methyltransferase, EC 2.1.1.6
   s-adenosyl-l-methionine + norepinephrine → H+ + s-adenosyl-l-homocysteine + l-normetanephrine  (cytosol)
   Genes: Comt or Comtd1

6. monoamine oxidase (L-Normetanephrine), EC 1.4.3.4
   h2o + o2 + l-normetanephrine → ammonium + hydrogen peroxide + 3-methoxy-4-hydroxyphenylglycolaldehyde  (cytosol)
   Genes: LOC100760815 or Maob

7. 3-Methoxy-4-hydroxyphenylglycolaldehyde:NAD+ oxidoreductase, EC 1.2.1.5
   h2o + NAD+ + 3-methoxy-4-hydroxyphenylglycolaldehyde → 2 H+ + NADH + 3-methoxy-4-hydroxymandelate  (cytosol)
   Genes: Aldh1a3 or Aldh3b2 or LOC100756470 or LOC100757371 or LOC100755596

8. RE3095
   hydrogen peroxide + dopaminium(1+) ⇌ 2 h2o + dopamine o-quinone  (cytosol)
   Genes: Tpo or Prdx6

9. RE2296
   reduced glutathione + dopamine o-quinone ⇌ 5-s-glutathionyl-dopamine  (cytosol)
   Genes: LOC100750644

10. Dopamine 4-O-Glucuronidation
   udp-d-glucuronate + dopaminium(1+) → H+ + udp c9h11n2o12p2 + dopamine-4-o-glucuronide  (cytosol)
   Genes: (Chpf and Chsy1) or Chsy3 or Csgalnact2 or Csgalnact1

11. Dopamine 3-O-Glucuronidation
   udp-d-glucuronate + dopaminium(1+) → H+ + udp c9h11n2o12p2 + dopamine-3-o-glucuronide  (cytosol)
   Genes: (Chsy1 and Chpf) or (Chsy3 and Chpf) or Csgalnact1 or Csgalnact2

12. formaldehyde dehydrogenase, EC 1.1.1.284, 1.2.1.1
   NAD+ + reduced glutathione + formaldehyde ⇌ H+ + NADH + s-formylglutathione  (cytosol)
   Genes: Adh5

13. Gamma-Glutamyltransferase
   h2o + 5-s-glutathionyl-l-dopa ⇌ l-glutamate(1-) + 5-s-cysteinylglycine dopa  (extracellular space)
   Genes: Ggt5

14. RE1916
   reduced glutathione + l-dopaquinone ⇌ 5-s-glutathionyl-l-dopa  (cytosol)
   Genes: LOC100750644

15. 5, 6-Dihydroxyindole:Oxygen Oxidoreductase
   o2 + 2 5,6-Dihydroxyindole → 2 h2o + 2 indole-5,6-quinone  (cytosol)
   Genes: LOC100752294

16. L-Tyrosine:Oxygen Oxidoreductase (Deaminating), EC 1.4.3.2
   h2o + o2 + l-tyrosine → ammonium + hydrogen peroxide + 3-(4-hydroxyphenyl)pyruvate  (cytosol)
   Genes: Il4i1

17. tyrosine transaminase, EC 2.6.1.1, 2.6.1.5, 2.6.1.57
   2-oxoglutarate + l-tyrosine ⇌ l-glutamate(1-) + 3-(4-hydroxyphenyl)pyruvate  (cytosol)
   Genes: Got1 or Tat

18. tyrosine transaminase, mitochondrial
   2-oxoglutarate + l-tyrosine ⇌ l-glutamate(1-) + 3-(4-hydroxyphenyl)pyruvate  (mitochondrion)
   Genes: Tat or Got2